Pathway: Nucleotide metabolism - Brettanomyces nanus
KEGG pathway bnn01232
Organism: Brettanomyces nanus (Eukaryotes > Fungi > Ascomycetes > Pichiomycetes)
Derived from the reference map by orthology, which does not show that the pathway is active here.
Class: Pathway map

Deoxyribonucleotide biosynthesis, ADP/GDP/CDP/UDP => dATP/dGTP/dCTP/dUTP (module M00053, complete in this genome):
1) ADP => dADP. dADP + Thioredoxin disulfide + H2O <=> Thioredoxin + ADP (R02017, EC 1.17.4.1). Catalysed by ribonucleoside-diphosphate reductase subunit M1: RNR1 (FOA43_000126), FOA43_002267; ribonucleoside-diphosphate reductase subunit M2: RNR2 (FOA43_001068).
2) dADP <=> dATP. ATP + dADP <=> ADP + dATP (R01137, EC 2.7.4.6). Catalysed by nucleoside-diphosphate kinase: NDK1 (FOA43_000051).
3) New starting compound: GDP => dGDP. dGDP + Thioredoxin disulfide + H2O <=> GDP + Thioredoxin (R02019, EC 1.17.4.1). Catalysed by ribonucleoside-diphosphate reductase subunit M1: RNR1, FOA43_002267; ribonucleoside-diphosphate reductase subunit M2: RNR2.
4) dGDP <=> dGTP. ATP + dGDP <=> ADP + dGTP (R01857, EC 2.7.4.6). Catalysed by nucleoside-diphosphate kinase: NDK1.
5) New starting compound: CDP => dCDP. dCDP + Thioredoxin disulfide + H2O <=> Thioredoxin + CDP (R02024, EC 1.17.4.1). Catalysed by ribonucleoside-diphosphate reductase subunit M1: RNR1, FOA43_002267; ribonucleoside-diphosphate reductase subunit M2: RNR2.
6) dCDP <=> dCTP. ATP + dCDP <=> ADP + dCTP (R02326, EC 2.7.4.6). Catalysed by nucleoside-diphosphate kinase: NDK1.
7) New starting compound: UDP <=> dUDP. dUDP + Thioredoxin disulfide + H2O <=> Thioredoxin + UDP (R02018, EC 1.17.4.1). Catalysed by ribonucleoside-diphosphate reductase subunit M1: RNR1, FOA43_002267; ribonucleoside-diphosphate reductase subunit M2: RNR2.
8) dUDP <=> dUTP. ATP + dUDP <=> ADP + dUTP (R02331, EC 2.7.4.6). Catalysed by nucleoside-diphosphate kinase: NDK1.

Adenine ribonucleotide biosynthesis, IMP => ADP,ATP (module M00049, complete in this genome):
1) IMP => N6-(1,2-Dicarboxyethyl)-AMP. GTP + IMP + L-Aspartate <=> GDP + Orthophosphate + N6-(1,2-Dicarboxyethyl)-AMP (R01135, EC 6.3.4.4). Catalysed by adenylosuccinate synthase: FOA43_000173.
2) N6-(1,2-Dicarboxyethyl)-AMP => AMP. N6-(1,2-Dicarboxyethyl)-AMP <=> Fumarate + AMP (R01083, EC 4.3.2.2). Catalysed by adenylosuccinate lyase: ADE13 (FOA43_002667).
3) AMP <=> ADP. ATP + AMP <=> 2 ADP (R00127, EC 2.7.4.3). Catalysed by adenylate kinase: ADK1 (FOA43_004747); adenylate kinase: FOA43_000356. Alternatively: Nucleoside triphosphate + AMP <=> NDP + ADP (R00333, EC 2.7.4.10). Catalysed by nucleoside-triphosphate--adenylate kinase: ADK2 (FOA43_004651).
4) ADP <=> ATP. ATP + NDP <=> ADP + Nucleoside triphosphate (R00331, EC 2.7.4.6). Catalysed by nucleoside-diphosphate kinase: NDK1.

Guanine ribonucleotide biosynthesis, IMP => GDP,GTP (module M00050, complete in this genome):
1) IMP => Xanthosine 5'-phosphate. IMP + NAD+ + H2O <=> Xanthosine 5'-phosphate + NADH + H+ (R01130, EC 1.1.1.205). Catalysed by IMP dehydrogenase: IMH3 (FOA43_003466).
2) Xanthosine 5'-phosphate => GMP. ATP + Xanthosine 5'-phosphate + Ammonia <=> AMP + Diphosphate + GMP (R01230, EC 6.3.5.2). Catalysed by GMP synthase (glutamine-hydrolysing): GUA1 (FOA43_002521). Alternatively: ATP + Xanthosine 5'-phosphate + L-Glutamine + H2O <=> AMP + Diphosphate + GMP + L-Glutamate (R01231, EC 6.3.5.2). Catalysed by GMP synthase (glutamine-hydrolysing): GUA1.
3) GMP <=> GDP. ATP + GMP <=> ADP + GDP (R00332, EC 2.7.4.8). Catalysed by guanylate kinase: GUK1 (FOA43_003868).
4) GDP <=> GTP. ATP + GDP <=> ADP + GTP (R00330, EC 2.7.4.6). Catalysed by nucleoside-diphosphate kinase: NDK1.

Pyrimidine ribonucleotide biosynthesis, UMP => UDP/UTP,CDP/CTP (module M00052, complete in this genome):
1) UMP <=> UDP. ATP + UMP <=> ADP + UDP (R00158, EC 2.7.4.14). Catalysed by UMP-CMP kinase: URA6 (FOA43_004544).
2) UDP <=> UTP. ATP + UDP <=> ADP + UTP (R00156, EC 2.7.4.6). Catalysed by nucleoside-diphosphate kinase: NDK1.
3) UTP => CTP. ATP + UTP + Ammonia <=> ADP + Orthophosphate + CTP (R00571, EC 6.3.4.2). Catalysed by CTP synthase: URA7 (FOA43_004691). Alternatively: ATP + UTP + L-Glutamine + H2O <=> ADP + Orthophosphate + CTP + L-Glutamate (R00573, EC 6.3.4.2). Catalysed by CTP synthase: URA7.
4) CTP <=> CDP. ATP + CDP <=> ADP + CTP (R00570, EC 2.7.4.6). Catalysed by nucleoside-diphosphate kinase: NDK1.

Pyrimidine deoxyribonucleotide biosynthesis, UDP => dTTP (module M00938, partly present):
1) UDP <=> dUDP. Reaction R02018 (RNR1, FOA43_002267, RNR2), as in step 7 of module M00053.
2) dUDP <=> dUTP. Reaction R02331 (NDK1), as in step 8 of module M00053.
3) dUTP => dUMP. Reaction R02100. No gene is listed for this step.
4) dUMP => dTMP. dUMP + 5,10-Methylenetetrahydrofolate <=> Dihydrofolate + dTMP (R02101, EC 2.1.1.45). Catalysed by thymidylate synthase: CDC21 (FOA43_001131).
5) dTMP => dTDP. ATP + dTMP <=> ADP + dTDP (R02094, EC 2.7.4.9). Catalysed by dTMP kinase: FOA43_002519.
6) dTDP <=> dTTP. ATP + dTDP <=> ADP + dTTP (R02093, EC 2.7.4.6). Catalysed by nucleoside-diphosphate kinase: NDK1.

Guanine ribonucleotide degradation, GMP => Urate (module M00959, partly present):
1) GMP => Guanosine. Reaction R01227. No gene is listed for this step.
2) Guanosine <=> Guanine. Guanosine + Orthophosphate <=> Guanine + alpha-D-Ribose 1-phosphate (R02147, EC 2.4.2.1). Catalysed by purine-nucleoside phosphorylase: FOA43_001833.
3) Guanine => Xanthine. Guanine + H2O <=> Xanthine + Ammonia (R01676, EC 3.5.4.3). Catalysed by guanine deaminase: FOA43_000334.
4) Xanthine => Urate. Reaction R02103 or R02107. No gene is listed for this step.

Further reactions:
* AMP => IMP. AMP + H2O <=> IMP + Ammonia (R00181, EC 3.5.4.6). Catalysed by AMP deaminase: AMD1 (FOA43_002490).
* IMP => Inosine. IMP + H2O <=> Inosine + Orthophosphate (R01126, EC 3.1.3.99, 3.1.3.-). Catalysed by IMP and pyridine-specific 5'-nucleotidase: FOA43_001352.
* Inosine <=> Hypoxanthine. Inosine + Orthophosphate <=> Hypoxanthine + alpha-D-Ribose 1-phosphate (R01863, EC 2.4.2.1). Catalysed by purine-nucleoside phosphorylase: FOA43_001833.
* ADP => AMP. ADP + H2O <=> AMP + Orthophosphate (R00122, EC 3.6.1.5). Catalysed by Golgi apyrase: FOA43_001646, FOA43_002248.
* Adenine <=> AMP. AMP + Diphosphate <=> Adenine + 5-Phospho-alpha-D-ribose 1-diphosphate (R00190, EC 2.4.2.7). Catalysed by adenine phosphoribosyltransferase: APT1 (FOA43_002231).
* Adenine => Hypoxanthine. Adenine + H2O <=> Hypoxanthine + Ammonia (R01244, EC 3.5.4.2). Catalysed by adenine deaminase: FOA43_002354.
* Hypoxanthine => IMP. IMP + Diphosphate <=> Hypoxanthine + 5-Phospho-alpha-D-ribose 1-diphosphate (R01132, EC 2.4.2.8). Catalysed by hypoxanthine phosphoribosyltransferase: HPT1 (FOA43_003796).
* GDP => GMP. GDP + H2O <=> GMP + Orthophosphate (R00328, EC 3.6.1.5). Catalysed by Golgi apyrase: FOA43_001646, FOA43_002248.
* dGMP => Deoxyguanosine. dGMP + H2O <=> Deoxyguanosine + Orthophosphate (R01968, EC 3.1.3.89). Catalysed by 5'-deoxynucleotidase: FOA43_001846.
* Deoxyguanosine <=> Guanine. Deoxyguanosine + Orthophosphate <=> Guanine + 2-Deoxy-D-ribose 1-phosphate (R01969, EC 2.4.2.1). Catalysed by purine-nucleoside phosphorylase: FOA43_001833.
* Guanine => GMP. GMP + Diphosphate <=> Guanine + 5-Phospho-alpha-D-ribose 1-diphosphate (R01229, EC 2.4.2.8). Catalysed by hypoxanthine phosphoribosyltransferase: HPT1.
* dGMP <=> dGDP. ATP + dGMP <=> ADP + dGDP (R02090, EC 2.7.4.8). Catalysed by guanylate kinase: GUK1.
* CDP => CMP. CDP + H2O <=> CMP + Orthophosphate (R00514, EC 3.6.1.5). Catalysed by Golgi apyrase: FOA43_001646, FOA43_002248.
* Uracil => UMP. UMP + Diphosphate <=> Uracil + 5-Phospho-alpha-D-ribose 1-diphosphate (R00966, EC 2.4.2.9). Catalysed by uracil phosphoribosyltransferase: FUR1 (FOA43_003127).
* Uridine => UMP. ATP + Uridine <=> ADP + UMP (R00964, EC 2.7.1.48). Catalysed by uridine kinase: FOA43_002052.
* Uridine => UMP. GTP + Uridine <=> GDP + UMP (R00968, EC 2.7.1.48). Catalysed by uridine kinase: FOA43_002052.
* Cytidine => CMP. ATP + Cytidine <=> ADP + CMP (R00513, EC 2.7.1.48). Catalysed by uridine kinase: FOA43_002052.
* CMP <=> CDP. ATP + CMP <=> ADP + CDP (R00512, EC 2.7.4.14). Catalysed by UMP-CMP kinase: URA6.
* Cytidine => CMP. GTP + Cytidine <=> GDP + CMP (R00517, EC 2.7.1.48). Catalysed by uridine kinase: FOA43_002052.
* Cytidine => Uridine. Cytidine + H2O <=> Uridine + Ammonia (R01878, EC 3.5.4.5). Catalysed by cytidine deaminase: FOA43_002391.
* dCMP => dUMP. dCMP + H2O <=> dUMP + Ammonia (R01663, EC 3.5.4.12). Catalysed by dCMP deaminase: FOA43_000564.
* dUMP => dUDP. ATP + dUMP <=> ADP + dUDP (R02098, EC 2.7.4.9). Catalysed by dTMP kinase: FOA43_002519.
* dUMP => Deoxyuridine. dUMP + H2O <=> Deoxyuridine + Orthophosphate (R02102, EC 3.1.3.89). Catalysed by 5'-deoxynucleotidase: FOA43_001846.
* dCMP => Deoxycytidine. dCMP + H2O <=> Deoxycytidine + Orthophosphate (R01664, EC 3.1.3.89). Catalysed by 5'-deoxynucleotidase: FOA43_001846.
* dCMP <=> dCDP. ATP + dCMP <=> ADP + dCDP (R01665, EC 2.7.4.14). Catalysed by UMP-CMP kinase: URA6.
* Deoxycytidine => Deoxyuridine. Deoxycytidine + H2O <=> Deoxyuridine + Ammonia (R02485, EC 3.5.4.5). Catalysed by cytidine deaminase: FOA43_002391.
* dTMP => Thymidine. dTMP + H2O <=> Thymidine + Orthophosphate (R01569, EC 3.1.3.89). Catalysed by 5'-deoxynucleotidase: FOA43_001846.
* dTDP => dTMP. dTDP + H2O <=> dTMP + Orthophosphate (R02092, EC 3.6.1.5). Catalysed by Golgi apyrase: FOA43_001646, FOA43_002248.
* dTTP => dTDP. dTTP + H2O <=> dTDP + Orthophosphate (R02095, EC 3.6.1.5). Catalysed by Golgi apyrase: FOA43_001646, FOA43_002248.
* Adenosine <=> AMP. ATP + Adenosine <=> ADP + AMP (R00185, EC 2.7.1.20). Catalysed by adenosine kinase: FOA43_003358.
* Adenosine <=> Adenine. Adenosine + Orthophosphate <=> Adenine + alpha-D-Ribose 1-phosphate (R01561, EC 2.4.2.1). Catalysed by purine-nucleoside phosphorylase: FOA43_001833.
* Xanthine => Xanthosine 5'-phosphate. Xanthosine 5'-phosphate + Diphosphate <=> Xanthine + 5-Phospho-alpha-D-ribose 1-diphosphate (R02142, EC 2.4.2.8). Catalysed by hypoxanthine phosphoribosyltransferase: HPT1.
* Xanthosine <=> Xanthine. Xanthosine + Orthophosphate <=> Xanthine + alpha-D-Ribose 1-phosphate (R02297, EC 2.4.2.1). Catalysed by purine-nucleoside phosphorylase: FOA43_001833.
* ATP => ADP. ATP + H2O <=> ADP + Orthophosphate (R00086, EC 3.6.1.5). Catalysed by Golgi apyrase: FOA43_001646, FOA43_002248.
* GTP => GDP. GTP + H2O <=> GDP + Orthophosphate (R00335, EC 3.6.1.5). Catalysed by Golgi apyrase: FOA43_001646, FOA43_002248.
* UTP => UDP. UTP + H2O <=> UDP + Orthophosphate (R00159, EC 3.6.1.5). Catalysed by Golgi apyrase: FOA43_001646, FOA43_002248.
* CTP => CDP. CTP + H2O <=> CDP + Orthophosphate (R00569, EC 3.6.1.5). Catalysed by Golgi apyrase: FOA43_001646, FOA43_002248.
* XTP => Xanthosine 5'-phosphate. XTP + H2O <=> Xanthosine 5'-phosphate + Diphosphate (R02720, EC 3.6.1.66). Catalysed by XTP/dITP diphosphohydrolase: HAM1 (FOA43_002917).
* dIDP <=> dITP. ATP + dIDP <=> ADP + dITP (R03530, EC 2.7.4.6). Catalysed by nucleoside-diphosphate kinase: NDK1.
* dITP => 2'-Deoxyinosine 5'-phosphate. dITP + H2O <=> 2'-Deoxyinosine 5'-phosphate + Diphosphate (R03531, EC 3.6.1.66). Catalysed by XTP/dITP diphosphohydrolase: HAM1.
* 2'-Deoxyinosine 5'-phosphate => Deoxyinosine. 2'-Deoxyinosine 5'-phosphate + H2O <=> Deoxyinosine + Orthophosphate (R12958, EC 3.1.3.89). Catalysed by 5'-deoxynucleotidase: FOA43_001846.
* Deoxyinosine <=> Hypoxanthine. Deoxyinosine + Orthophosphate <=> Hypoxanthine + 2-Deoxy-D-ribose 1-phosphate (R02748, EC 2.4.2.1). Catalysed by purine-nucleoside phosphorylase: FOA43_001833.
* ITP => IDP. ITP + H2O <=> IDP + Orthophosphate (R00719, EC 3.6.1.5). Catalysed by Golgi apyrase: FOA43_001646, FOA43_002248.
* IDP <=> ITP. ATP + IDP <=> ADP + ITP (R00722, EC 2.7.4.6). Catalysed by nucleoside-diphosphate kinase: NDK1.
* IDP => IMP. IDP + H2O <=> IMP + Orthophosphate (R00961, EC 3.6.1.5). Catalysed by Golgi apyrase: FOA43_001646, FOA43_002248.
* dAMP <=> dADP. ATP + dAMP <=> ADP + dADP (R01547, EC 2.7.4.3). Catalysed by adenylate kinase: ADK1; adenylate kinase: FOA43_000356.
* dAMP => Deoxyadenosine. dAMP + H2O <=> Deoxyadenosine + Orthophosphate (R02088, EC 3.1.3.89). Catalysed by 5'-deoxynucleotidase: FOA43_001846.
* Deoxyadenosine <=> Adenine. Deoxyadenosine + Orthophosphate <=> Adenine + 2-Deoxy-D-ribose 1-phosphate (R02557, EC 2.4.2.1). Catalysed by purine-nucleoside phosphorylase: FOA43_001833.

Modules complete in this genome:
* Adenine ribonucleotide biosynthesis, IMP => ADP,ATP (M00049)
* Guanine ribonucleotide biosynthesis, IMP => GDP,GTP (M00050)
* Pyrimidine ribonucleotide biosynthesis, UMP => UDP/UTP,CDP/CTP (M00052)
* Deoxyribonucleotide biosynthesis, ADP/GDP/CDP/UDP => dATP/dGTP/dCTP/dUTP (M00053)
